Organism: Homo sapiens
Category: Metabolic

## Summary
A triglyceride (TG, triacylglycerol, TAG, or triacylglyceride) is an ester derived from glycerol and three fatty acids. Triglycerides are the main constituents of body fat in humans and other animals, as well as vegetable fat. They are also present in the blood to enable the bidirectional transference of adipose fat and blood glucose from the liver, and are a major component of human skin oils. (Wikipedia) De novo biosynthesis of triglycerides is also known as the phosphatidic acid pathway, and it is mainly associated with the liver and adipose tissue. All membrane-localized enzymes are coloured dark green in the image. First, dihydroxyacetone phosphate (or glycerone phosphate) from glycolysis is used by the cytosolic enzyme glycerol-3-phosphate dehydrogenase [NAD(+)] to synthesize sn-glycerol 3-phosphate. Second, the mitochondrial outer membrane enzyme glycerol-3-phosphate acyltransferase esterifies an acyl-group to the sn-1 position of sn-glycerol 3-phosphate to form 1-acyl-sn-glycerol 3-phosphate (lysophosphatidic acid or LPA). The next three steps are localized to the endoplasmic reticulum membrane. The enzyme 1-acyl-sn-glycerol-3-phosphate acyltransferase converts LPA into phosphatidic acid (1,2-diacyl-sn-glycerol 3-phosphate) by esterifying an acyl-group to the sn-2 position of the glycerol backbone. Next, magnesium-dependent phosphatidate phosphatase catalyzes the conversion of phosphatidic acid into diacylglycerol. Last, the enzyme diacylglycerol O-acyltransferase synthesizes triacylglycerol from diacylglycerol and a fatty acyl-CoA.

## Steps
1. NADH + Dihydroxyacetone phosphate + Hydrogen Ion => NAD + Glycerol 3-phosphate; catalyst: Glycerol-3-phosphate dehydrogenase [NAD(+)], cytoplasmic (GPD1)
2. Isoeicosanoyl-CoA + Glycerol 3-phosphate => Coenzyme A + LPA(i-20:0/0:0); catalyst: Glycerol-3-phosphate acyltransferase 1, mitochondrial (GPAM)
3. LPA(i-20:0/0:0) + Isotetradecanoyl-CoA => Coenzyme A + PA(i-20:0/i-14:0); catalyst: 1-acyl-sn-glycerol-3-phosphate acyltransferase alpha (AGPAT1)
4. Water + PA(i-20:0/i-14:0) => Phosphate + DG(i-20:0/i-14:0/0:0); catalyst: Phosphatidate phosphatase LPIN1 (LPIN1)
5. Anteisoheptadecanoyl-CoA + DG(i-20:0/i-14:0/0:0) => Coenzyme A + TG(i-20:0/i-14:0/a-17:0); catalyst: Diacylglycerol O-acyltransferase 1 (DGAT1)

## Linked pathways
Glycolysis via Dihydroxyacetone phosphate

## Proteins
Glycerol-3-phosphate acyltransferase 1, mitochondrial (GPAM, Q9HCL2); Glycerol-3-phosphate dehydrogenase [NAD(+)], cytoplasmic (GPD1, P21695); 1-acyl-sn-glycerol-3-phosphate acyltransferase alpha (AGPAT1, Q99943); Diacylglycerol O-acyltransferase 1 (DGAT1, O75907); Phosphatidate phosphatase LPIN1 (LPIN1, Q14693)

## Metabolites
Anteisoheptadecanoyl-CoA; Coenzyme A; DG(i-20:0/i-14:0/0:0); Dihydroxyacetone phosphate; Glycerol 3-phosphate; Hydrogen Ion; Isoeicosanoyl-CoA; Isotetradecanoyl-CoA; LPA(i-20:0/0:0); NAD; NADH; PA(i-20:0/i-14:0); Phosphate; TG(i-20:0/i-14:0/a-17:0); Water

## References
PMID 18238778, PMID 21873652, PMID 16214399, PMID 8944226, PMID 24549054, PMID 7772607, PMID 14702039, PMID 17974005

Pathway: De Novo Triacylglycerol Biosynthesis TG(i-20:0/i-14:0/a-17:0) (SMP0040432, PW041336)